De Novo Triacylglycerol Biosynthesis TG(18:2(9Z,12Z)/22:6(4Z,7Z,10Z,13Z,16Z,19Z)/22:5(4Z,7Z,10Z,13Z,16Z)) (SMP0156818)

Organism: Bos taurus
Category: Metabolite Pathway / Metabolic
Propagated by homology from SMP0024417

Description:
A triglyceride (TG, triacylglycerol, TAG, or triacylglyceride) is an ester derived from glycerol and three fatty acids. Triglycerides are the main constituents of body fat in humans and other animals, as well as vegetable fat. They are also present in the blood to enable the bidirectional transference of adipose fat and blood glucose from the liver, and are a major component of human skin oils. (Wikipedia) De novo biosynthesis of triglycerides is also known as the phosphatidic acid pathway, and it is mainly associated with the liver and adipose tissue. All membrane-localized enzymes are coloured dark green in the image. First, dihydroxyacetone phosphate (or glycerone phosphate) from glycolysis is used by the cytosolic enzyme glycerol-3-phosphate dehydrogenase [NAD(+)] to synthesize sn-glycerol 3-phosphate. Second, the mitochondrial outer membrane enzyme glycerol-3-phosphate acyltransferase esterifies an acyl-group to the sn-1 position of sn-glycerol 3-phosphate to form 1-acyl-sn-glycerol 3-phosphate (lysophosphatidic acid or LPA). The next three steps are localized to the endoplasmic reticulum membrane. The enzyme 1-acyl-sn-glycerol-3-phosphate acyltransferase converts LPA into phosphatidic acid (1,2-diacyl-sn-glycerol 3-phosphate) by esterifying an acyl-group to the sn-2 position of the glycerol backbone. Next, magnesium-dependent phosphatidate phosphatase catalyzes the conversion of phosphatidic acid into diacylglycerol. Last, the enzyme diacylglycerol O-acyltransferase synthesizes triacylglycerol from diacylglycerol and a fatty acyl-CoA.

Reactions among these elements:
1. Dihydroxyacetone phosphate + NADH => Glycerol 3-phosphate + NAD; catalysed by Glycerol-3-phosphate dehydrogenase [NAD(+)], cytoplasmic (GPD1)
2. Linoleoyl-CoA + Glycerol 3-phosphate => Coenzyme A + LysoPA(18:2(9Z,12Z)/0:0); catalysed by Glycerol-3-phosphate acyltransferase (GNPAT), glycerol-3-phosphate acyltransferase
3. LysoPA(18:2(9Z,12Z)/0:0) + Docosahexaenoyl-CoA => Coenzyme A + PA(18:2(9Z,12Z)/22:6(4Z,7Z,10Z,13Z,16Z,19Z)); catalysed by 1-Acyl-sn-glycerol-3-phosphate acyltransferase (AGPAT1)
4. PA(18:2(9Z,12Z)/22:6(4Z,7Z,10Z,13Z,16Z,19Z)) + Water => DG(18:2(9Z,12Z)/22:6(4Z,7Z,10Z,13Z,16Z,19Z)/0:0) + Phosphate; catalysed by Phosphatidate phosphatase
5. DG(18:2(9Z,12Z)/22:6(4Z,7Z,10Z,13Z,16Z,19Z)/0:0) + Osbondoyl-CoA => TG(18:2(9Z,12Z)/22:6(4Z,7Z,10Z,13Z,16Z,19Z)/22:5(4Z,7Z,10Z,13Z,16Z)) + Coenzyme A; catalysed by Diacylglycerol O-acyltransferase

Proteins:
Glycerol-3-phosphate dehydrogenase [NAD(+)], cytoplasmic (GPD1, Q5EA88)

Metabolites:
Coenzyme A; DG(18:2(9Z,12Z)/22:6(4Z,7Z,10Z,13Z,16Z,19Z)/0:0); Dihydroxyacetone phosphate; Docosahexaenoyl-CoA; Glycerol 3-phosphate; Hydrogen Ion; Linoleoyl-CoA; LysoPA(18:2(9Z,12Z)/0:0); NAD; NADH; Osbondoyl-CoA; PA(18:2(9Z,12Z)/22:6(4Z,7Z,10Z,13Z,16Z,19Z)); Phosphate; TG(18:2(9Z,12Z)/22:6(4Z,7Z,10Z,13Z,16Z,19Z)/22:5(4Z,7Z,10Z,13Z,16Z)); Water

References:
PMID 16305752, PMID 16276094, PMID 11860120, PMID 19393038, PMID 11827942, PMID 12077321